Histidine metabolism in an organism or community that the file does not name
Subsystem of SRR9220697.asm1 (Gibbons-Lab/2021_microbiome_course_data), a genome-scale metabolic model of an organism or community that the file does not name. It holds 6 reactions and 2 genes.
The model file names no subsystems; reactions are grouped by the subsystem or pathway that their identifiers have in BiGG, VMH, KEGG or MetaCyc, so a group may be only a fragment of its pathway.

1. Phosphoribosylpyrophosphate synthetase (PRPPS), EC 2.7.6.1
   ATP + Alpha-D-Ribose 5-phosphate <-> AMP + H+ + 5-Phospho-alpha-D-ribose 1-diphosphate  (cytosol)
   Genes: k141_34_70 or k141_61_87
   MetaNetX MNXR103215

2. ATP phosphoribosyltransferase (ATPPRT), EC 2.4.2.17
   ATP + 5-Phospho-alpha-D-ribose 1-diphosphate -> Diphosphate + 1-(5-Phosphoribosyl)-ATP  (cytosol)
   Rhea 18473, 18474; KEGG R01071; MetaNetX MNXR96132

3. Phosphoribosyl-ATP pyrophosphatase (PRATPP), EC 3.6.1.31
   H2O + 1-(5-Phosphoribosyl)-ATP -> H+ + Diphosphate + 1-(5-Phosphoribosyl)-AMP  (cytosol)
   Rhea 22828, 22829; KEGG R04035; MetaNetX MNXR103155

4. Histidinol-phosphatase (HISTP), EC 3.1.3.15
   H2O + L-Histidinol phosphate -> L-Histidinol + Phosphate  (cytosol)
   Rhea 14465, 14466; KEGG R03013; MetaNetX MNXR100642

5. Histidinol dehydrogenase, cytosol (HDH), EC 1.1.1.23
   H2O + L-Histidinol + 2 NAD+ -> 3 H+ + L-Histidine + 2 NADH  (cytosol)
   Rhea 20641, 20642; KEGG R01158; MetaNetX MNXR100587

6. 1-(5-phosphoribosyl)-5-[(5-phosphoribosylamino)methylideneamino)imidazole-4-carboxamide isomerase (PRMICI), EC 5.3.1.16
   1-(5-Phosphoribosyl)-5-[(5-phosphoribosylamino)methylideneamino]imidazole-4-carboxamide <-> 5-[(5-phospho-1-deoxyribulos-1-ylamino)methylideneamino]-1-(5-phosphoribosyl)imidazole-4-carboxamide  (cytosol)
   Rhea 15469, 15470; KEGG R04640; MetaNetX MNXR103169